Lactobacillus farciminis strain 8-2 (Tjmoutinho/Lactobacillus): Phosphonate and phosphinate metabolism
Organism: Companilactobacillus farciminis
3 reactions and 4 genes.
The model file names no subsystems; reactions are grouped by the subsystem or pathway that their identifiers have in BiGG, VMH, KEGG or MetaCyc, so a group may be only a fragment of its pathway.

1. CTP:ethanolamine-phosphate cytidylyltransferase (rxn02961_c), EC 2.7.7.14
   CTP + Ciliatine <-> PPi + H+ + CMPciliatine  (cytosol)
   Genes: 1612_._31_._peg_._1588 or 1612_._31_._peg_._286

2. (2-Aminoethyl)phosphonate:pyruvate aminotransferase (rxn02900_c), EC 2.6.1.37
   Pyruvate + Ciliatine <-> L-Alanine + Phosphonoacetaldehyde  (cytosol)
   Genes: 1612_._31_._peg_._557

3. 2-Phosphonoacetaldehyde phosphonohydrolase (rxn00537_c), EC 3.11.1.1
   H2O + Phosphonoacetaldehyde -> Phosphate + H+ + Acetaldehyde  (cytosol)
   Genes: 1612_._31_._peg_._556

Genes: 1612_._31_._peg_._1588, 1612_._31_._peg_._286, 1612_._31_._peg_._556, 1612_._31_._peg_._557